A KEGG organism pathway
Organism: Paraburkholderia phenoliruptrix (Prokaryotes > Bacteria > Betaproteobacteria > Paraburkholderia) (part 2 of 10)
Genes are placed on KEGG's reference pathway by orthology. The organism may not use every step.

Reaction sequence 7:
5) [Dihydrolipoyllysine-residue succinyltransferase] S-succinyldihydrolipoyllysine => Succinyl-CoA + Enzyme N6-(dihydrolipoyl)lysine. Succinyl-CoA + Enzyme N6-(dihydrolipoyl)lysine <=> CoA + [Dihydrolipoyllysine-residue succinyltransferase] S-succinyldihydrolipoyllysine (R02570, EC 2.3.1.61). Catalysed by 2-oxoglutarate dehydrogenase E2 component (dihydrolipoamide succinyltransferase): BUPH_01907.
6) Enzyme N6-(dihydrolipoyl)lysine <=> Enzyme N6-(lipoyl)lysine. Enzyme N6-(dihydrolipoyl)lysine + NAD+ <=> Enzyme N6-(lipoyl)lysine + NADH + H+ (R07618, EC 1.8.1.4). Catalysed by dihydrolipoyl dehydrogenase: BUPH_01908, BUPH_02878.
7) Succinyl-CoA <=> Succinate. ATP + Succinate + CoA <=> ADP + Orthophosphate + Succinyl-CoA (R00405, EC 6.2.1.5). Catalysed by succinyl-CoA synthetase alpha subunit: BUPH_03466; succinyl-CoA synthetase beta subunit: BUPH_03467.
8) Succinate <=> Fumarate. Quinone + Succinate <=> Hydroquinone + Fumarate (R02164, EC 1.3.5.1). Catalysed by succinate dehydrogenase flavoprotein subunit: BUPH_06764, BUPH_06765; succinate dehydrogenase iron-sulfur subunit: BUPH_06768, BUPH_06769; succinate dehydrogenase cytochrome b subunit: BUPH_01455, BUPH_06772; succinate dehydrogenase membrane anchor subunit: BUPH_01456, BUPH_06771.
9) Fumarate <=> (S)-Malate. (S)-Malate <=> Fumarate + H2O (R01082, EC 4.2.1.2). Catalysed by fumarate hydratase, class I: BUPH_01682; fumarate hydratase, class II: BUPH_03156.
10) (S)-Malate <=> Oxaloacetate. (S)-Malate + NAD+ <=> Oxaloacetate + NADH + H+ (R00342, EC 1.1.1.37). Catalysed by malate dehydrogenase: BUPH_01453.

Reaction sequence 8:
1) Pyruvate <=> (S)-2-Acetolactate. (S)-2-Acetolactate + CO2 <=> 2 Pyruvate (R00226, EC 2.2.1.6). Catalysed by acetolactate synthase I/II/III large subunit: BUPH_01293, BUPH_03829, BUPH_04922, BUPH_05174, BUPH_05229, ilvG (BUPH_08256), BUPH_08504; acetolactate synthase I/III small subunit: BUPH_05173.
2) (S)-2-Acetolactate <=> 3-Hydroxy-3-methyl-2-oxobutanoic acid (R05071, EC 1.1.1.86). Catalysed by ketol-acid reductoisomerase: BUPH_05172.
3) 3-Hydroxy-3-methyl-2-oxobutanoic acid => (R)-2,3-Dihydroxy-3-methylbutanoate. (R)-2,3-Dihydroxy-3-methylbutanoate + NADP+ <=> 3-Hydroxy-3-methyl-2-oxobutanoic acid + NADPH + H+ (R04440, EC 1.1.1.86). Catalysed by ketol-acid reductoisomerase: BUPH_05172.
* Alternative to steps 2-3: (S)-2-Acetolactate => (R)-2,3-Dihydroxy-3-methylbutanoate. (R)-2,3-Dihydroxy-3-methylbutanoate + NADP+ <=> (S)-2-Acetolactate + NADPH + H+ (R04439, EC 1.1.1.86). Catalysed by ketol-acid reductoisomerase: BUPH_05172.
4) (R)-2,3-Dihydroxy-3-methylbutanoate <=> 3-Methyl-2-oxobutanoic acid. (R)-2,3-Dihydroxy-3-methylbutanoate <=> 3-Methyl-2-oxobutanoic acid + H2O (R04441, EC 4.2.1.9). Catalysed by dihydroxy-acid dehydratase: BUPH_05437, BUPH_06168.
5) 3-Methyl-2-oxobutanoic acid <=> L-Valine. L-Valine + 2-Oxoglutarate <=> 3-Methyl-2-oxobutanoic acid + L-Glutamate (R01214, EC 2.6.1.42). Catalysed by branched-chain amino acid aminotransferase: BUPH_03456.
6) New starting compound: 2-Oxobutanoate <=> (S)-2-Aceto-2-hydroxybutanoate. Pyruvate + 2-Oxobutanoate <=> (S)-2-Aceto-2-hydroxybutanoate + CO2 (R08648, EC 2.2.1.6). Catalysed by acetolactate synthase I/II/III large subunit: BUPH_01293, BUPH_03829, BUPH_04922, BUPH_05174, BUPH_05229, ilvG, BUPH_08504; acetolactate synthase I/III small subunit: BUPH_05173.
7) (S)-2-Aceto-2-hydroxybutanoate <=> (R)-3-Hydroxy-3-methyl-2-oxopentanoate (R05069, EC 1.1.1.86). Catalysed by ketol-acid reductoisomerase: BUPH_05172.
8) (R)-3-Hydroxy-3-methyl-2-oxopentanoate => (R)-2,3-Dihydroxy-3-methylpentanoate. (R)-2,3-Dihydroxy-3-methylpentanoate + NADP+ <=> (R)-3-Hydroxy-3-methyl-2-oxopentanoate + NADPH + H+ (R05068, EC 1.1.1.86). Catalysed by ketol-acid reductoisomerase: BUPH_05172.
9) (R)-2,3-Dihydroxy-3-methylpentanoate <=> (S)-3-Methyl-2-oxopentanoic acid. (R)-2,3-Dihydroxy-3-methylpentanoate <=> (S)-3-Methyl-2-oxopentanoic acid + H2O (R05070, EC 4.2.1.9). Catalysed by dihydroxy-acid dehydratase: BUPH_05437, BUPH_06168.
10) (S)-3-Methyl-2-oxopentanoic acid <=> L-Isoleucine. L-Isoleucine + 2-Oxoglutarate <=> (S)-3-Methyl-2-oxopentanoic acid + L-Glutamate (R02199, EC 2.6.1.42). Catalysed by branched-chain amino acid aminotransferase: BUPH_03456.

Reaction sequence 9:
1) L-Glutamate <=> L-Glutamyl-tRNA(Glu). tRNA(Glu) + L-Glutamate + ATP <=> L-Glutamyl-tRNA(Glu) + Diphosphate + AMP (R05578, EC 6.1.1.17). Catalysed by glutamyl-tRNA synthetase: BUPH_02775.
2) L-Glutamyl-tRNA(Glu) <=> (S)-4-Amino-5-oxopentanoate. L-Glutamyl-tRNA(Glu) + NADPH + H+ <=> (S)-4-Amino-5-oxopentanoate + tRNA(Glu) + NADP+ (R04109, EC 1.2.1.70). Catalysed by glutamyl-tRNA reductase: BUPH_06252.
3) (S)-4-Amino-5-oxopentanoate <=> 5-Aminolevulinate. 5-Aminolevulinate <=> (S)-4-Amino-5-oxopentanoate (R02272, EC 5.4.3.8). Catalysed by glutamate-1-semialdehyde 2,1-aminomutase: BUPH_03289.
4) 5-Aminolevulinate <=> Porphobilinogen. 2 5-Aminolevulinate <=> Porphobilinogen + 2 H2O (R00036, EC 4.2.1.24). Catalysed by porphobilinogen synthase: BUPH_06342.
5) Porphobilinogen <=> Hydroxymethylbilane. 4 Porphobilinogen + H2O <=> Hydroxymethylbilane + 4 Ammonia (R00084, EC 2.5.1.61). Catalysed by hydroxymethylbilane synthase: BUPH_05368.
6) Hydroxymethylbilane <=> Uroporphyrinogen III. Hydroxymethylbilane <=> Uroporphyrinogen III + H2O (R03165, EC 4.2.1.75). Catalysed by uroporphyrinogen III methyltransferase / synthase: BUPH_05367.
7) Uroporphyrinogen III <=> Coproporphyrinogen III. Uroporphyrinogen III <=> Coproporphyrinogen III + 4 CO2 (R03197, EC 4.1.1.37). Catalysed by uroporphyrinogen decarboxylase: BUPH_03833.
8) Coproporphyrinogen III <=> Protoporphyrinogen IX. Coproporphyrinogen III + Oxygen <=> Protoporphyrinogen IX + 2 CO2 + 2 H2O (R03220, EC 1.3.3.3). Catalysed by coproporphyrinogen III oxidase: BUPH_05203. Alternatively: Coproporphyrinogen III + 2 S-Adenosyl-L-methionine <=> Protoporphyrinogen IX + 2 CO2 + 2 L-Methionine + 2 5'-Deoxyadenosine (R06895, EC 1.3.98.3). Catalysed by oxygen-independent coproporphyrinogen III oxidase: BUPH_03309, BUPH_04802.
9) Protoporphyrinogen IX <=> Protoporphyrin. Protoporphyrinogen IX + 3 Acceptor <=> Protoporphyrin + 3 Reduced acceptor (R12605, EC 1.3.99.-). Catalysed by protoporphyrinogen IX oxidase: BUPH_03548.
10) Protoporphyrin <=> Heme. Protoporphyrin + Fe2+ <=> Heme + 2 H+ (R00310, EC 4.98.1.1). Catalysed by protoporphyrin/coproporphyrin ferrochelatase: BUPH_04336.

Reaction sequence 10:
1) 5-Phospho-alpha-D-ribose 1-diphosphate <=> 1-(5-Phospho-D-ribosyl)-ATP. 1-(5-Phospho-D-ribosyl)-ATP + Diphosphate <=> ATP + 5-Phospho-alpha-D-ribose 1-diphosphate (R01071, EC 2.4.2.17). Catalysed by ATP phosphoribosyltransferase: BUPH_06290, hisG (BUPH_08305); ATP phosphoribosyltransferase regulatory subunit: BUPH_02819, BUPH_04825.
2) 1-(5-Phospho-D-ribosyl)-ATP <=> Phosphoribosyl-AMP. 1-(5-Phospho-D-ribosyl)-ATP + H2O <=> Phosphoribosyl-AMP + Diphosphate (R04035, EC 3.6.1.31). Catalysed by phosphoribosyl-ATP pyrophosphohydrolase: BUPH_06281.
3) Phosphoribosyl-AMP <=> 5-(5-Phospho-D-ribosylaminoformimino)-1-(5-phosphoribosyl)-imidazole-4-carboxamide. Phosphoribosyl-AMP + H2O <=> 5-(5-Phospho-D-ribosylaminoformimino)-1-(5-phosphoribosyl)-imidazole-4-carboxamide (R04037, EC 3.5.4.19). Catalysed by phosphoribosyl-AMP cyclohydrolase: BUPH_06282.
4) 5-(5-Phospho-D-ribosylaminoformimino)-1-(5-phosphoribosyl)-imidazole-4-carboxamide <=> N-(5'-Phospho-D-1'-ribulosylformimino)-5-amino-1-(5''-phospho-D-ribosyl)-4-imidazolecarboxamide (R04640, EC 5.3.1.16). Catalysed by phosphoribosylformimino-5-aminoimidazole carboxamide ribotide isomerase: BUPH_00554, BUPH_06284.
5) N-(5'-Phospho-D-1'-ribulosylformimino)-5-amino-1-(5''-phospho-D-ribosyl)-4-imidazolecarboxamide <=> D-erythro-1-(Imidazol-4-yl)glycerol 3-phosphate. N-(5'-Phospho-D-1'-ribulosylformimino)-5-amino-1-(5''-phospho-D-ribosyl)-4-imidazolecarboxamide + L-Glutamine <=> D-erythro-1-(Imidazol-4-yl)glycerol 3-phosphate + 1-(5'-Phosphoribosyl)-5-amino-4-imidazolecarboxamide + L-Glutamate (R04558, EC 4.3.2.10). Catalysed by imidazole glycerol-phosphate synthase subunit HisF: BUPH_06283; imidazole glycerol-phosphate synthase subunit HisH: BUPH_06285.
6) D-erythro-1-(Imidazol-4-yl)glycerol 3-phosphate <=> 3-(Imidazol-4-yl)-2-oxopropyl phosphate. D-erythro-1-(Imidazol-4-yl)glycerol 3-phosphate <=> 3-(Imidazol-4-yl)-2-oxopropyl phosphate + H2O (R03457, EC 4.2.1.19). Catalysed by imidazoleglycerol-phosphate dehydratase: BUPH_06287.
7) 3-(Imidazol-4-yl)-2-oxopropyl phosphate <=> L-Histidinol phosphate. L-Histidinol phosphate + 2-Oxoglutarate <=> 3-(Imidazol-4-yl)-2-oxopropyl phosphate + L-Glutamate (R03243, EC 2.6.1.9). Catalysed by histidinol-phosphate aminotransferase: BUPH_03208, BUPH_04195, BUPH_06288, BUPH_08306.
8) L-Histidinol phosphate <=> L-Histidinol. L-Histidinol phosphate + H2O <=> L-Histidinol + Orthophosphate (R03013, EC 3.1.3.15). Catalysed by histidinol-phosphatase: BUPH_02537.
9) L-Histidinol <=> L-Histidinal. L-Histidinol + NAD+ <=> L-Histidinal + NADH + H+ (R03012, EC 1.1.1.23). Catalysed by histidinol dehydrogenase: BUPH_06289.
10) L-Histidinal <=> L-Histidine. L-Histidinal + H2O + NAD+ <=> L-Histidine + NADH + H+ (R01163, EC 1.1.1.23). Catalysed by histidinol dehydrogenase: BUPH_06289.

Reaction sequence 11:
1) L-Aspartate <=> 4-Phospho-L-aspartate. ATP + L-Aspartate <=> ADP + 4-Phospho-L-aspartate (R00480, EC 2.7.2.4). Catalysed by aspartate kinase: BUPH_02793.
2) 4-Phospho-L-aspartate <=> L-Aspartate 4-semialdehyde. L-Aspartate 4-semialdehyde + Orthophosphate + NADP+ <=> 4-Phospho-L-aspartate + NADPH + H+ (R02291, EC 1.2.1.11). Catalysed by aspartate-semialdehyde dehydrogenase: BUPH_01467.
3) L-Aspartate 4-semialdehyde <=> (2S,4S)-4-Hydroxy-2,3,4,5-tetrahydrodipicolinate. L-Aspartate 4-semialdehyde + Pyruvate <=> (2S,4S)-4-Hydroxy-2,3,4,5-tetrahydrodipicolinate + H2O (R10147, EC 4.3.3.7). Catalysed by 4-hydroxy-tetrahydrodipicolinate synthase: BUPH_01597, BUPH_01702, BUPH_02510, BUPH_02835, BUPH_05794, BUPH_06425, BUPH_06488.
4) (2S,4S)-4-Hydroxy-2,3,4,5-tetrahydrodipicolinate <=> 2,3,4,5-Tetrahydrodipicolinate. 2,3,4,5-Tetrahydrodipicolinate + NAD+ + H2O <=> (2S,4S)-4-Hydroxy-2,3,4,5-tetrahydrodipicolinate + NADH + H+ (R04198, EC 1.17.1.8). Catalysed by 4-hydroxy-tetrahydrodipicolinate reductase: BUPH_03555. Alternatively: 2,3,4,5-Tetrahydrodipicolinate + NADP+ + H2O <=> (2S,4S)-4-Hydroxy-2,3,4,5-tetrahydrodipicolinate + NADPH + H+ (R04199, EC 1.17.1.8). Catalysed by 4-hydroxy-tetrahydrodipicolinate reductase: BUPH_03555.
5) 2,3,4,5-Tetrahydrodipicolinate <=> N-Succinyl-2-L-amino-6-oxoheptanedioate. Succinyl-CoA + 2,3,4,5-Tetrahydrodipicolinate + H2O <=> CoA + N-Succinyl-2-L-amino-6-oxoheptanedioate (R04365, EC 2.3.1.117). Catalysed by 2,3,4,5-tetrahydropyridine-2,6-dicarboxylate N-succinyltransferase: BUPH_02747.
6) N-Succinyl-2-L-amino-6-oxoheptanedioate <=> N-Succinyl-LL-2,6-diaminoheptanedioate. N-Succinyl-LL-2,6-diaminoheptanedioate + 2-Oxoglutarate <=> N-Succinyl-2-L-amino-6-oxoheptanedioate + L-Glutamate (R04475, EC 2.6.1.17). Catalysed by acetylornithine/N-succinyldiaminopimelate aminotransferase: BUPH_03323; N-succinyldiaminopimelate aminotransferase: BUPH_02746.
7) N-Succinyl-LL-2,6-diaminoheptanedioate <=> LL-2,6-Diaminoheptanedioate. N-Succinyl-LL-2,6-diaminoheptanedioate + H2O <=> Succinate + LL-2,6-Diaminoheptanedioate (R02734, EC 3.5.1.18). Catalysed by succinyl-diaminopimelate desuccinylase: BUPH_02749.
8) LL-2,6-Diaminoheptanedioate <=> meso-2,6-Diaminoheptanedioate (R02735, EC 5.1.1.7). Catalysed by diaminopimelate epimerase: BUPH_03996.
9) meso-2,6-Diaminoheptanedioate <=> L-Lysine. meso-2,6-Diaminoheptanedioate <=> L-Lysine + CO2 (R00451, EC 4.1.1.20). Catalysed by diaminopimelate decarboxylase: BUPH_06335.

Reaction sequence 12:
1) Cob(II)yrinate a,c diamide <=> Adenosyl cobyrinate a,c diamide. 2 ATP + 2 Cob(II)yrinate a,c diamide + [Reduced NADPH---hemoprotein reductase] <=> 2 Triphosphate + 2 Adenosyl cobyrinate a,c diamide + [Oxidized NADPH---hemoprotein reductase] (R12184, EC 2.5.1.17). Catalysed by cob(I)alamin adenosyltransferase: BUPH_04323; cob(I)alamin adenosyltransferase: BUPH_05993.
2) Adenosyl cobyrinate a,c diamide <=> Adenosyl cobyrinate hexaamide. Adenosyl cobyrinate a,c diamide + 4 L-Glutamine + 4 ATP + 4 H2O <=> Adenosyl cobyrinate hexaamide + 4 L-Glutamate + 4 Orthophosphate + 4 ADP (R05225, EC 6.3.5.10). Catalysed by adenosylcobyric acid synthase: BUPH_05420.
3) Adenosyl cobyrinate hexaamide <=> Adenosyl cobinamide. ATP + Adenosyl cobyrinate hexaamide + (R)-1-Aminopropan-2-ol <=> ADP + Orthophosphate + Adenosyl cobinamide (R07302, EC 6.3.1.10). Catalysed by cobalamin biosynthesis protein CobC: BUPH_05423; adenosylcobinamide-phosphate synthase: BUPH_03174, BUPH_05422.
4) Adenosyl cobinamide <=> Adenosyl cobinamide phosphate. Adenosyl cobinamide + ATP <=> Adenosyl cobinamide phosphate + ADP (R05221, EC 2.7.1.156). Catalysed by adenosylcobinamide kinase / adenosylcobinamide-phosphate guanylyltransferase: BUPH_05421. Alternatively: Adenosyl cobinamide + GTP <=> Adenosyl cobinamide phosphate + GDP (R06558, EC 2.7.1.156). Catalysed by adenosylcobinamide kinase / adenosylcobinamide-phosphate guanylyltransferase: BUPH_05421.
* Alternative to steps 3-4: Adenosyl cobyrinate hexaamide <=> Adenosyl cobinamide phosphate. Adenosyl cobyrinate hexaamide + D-1-Aminopropan-2-ol O-phosphate + ATP <=> Adenosyl cobinamide phosphate + ADP + Orthophosphate (R06529, EC 6.3.1.10). Catalysed by cobalamin biosynthesis protein CobC: BUPH_05423; adenosylcobinamide-phosphate synthase: BUPH_03174, BUPH_05422.
5) Adenosyl cobinamide phosphate <=> Adenosine-GDP-cobinamide. Adenosyl cobinamide phosphate + GTP <=> Adenosine-GDP-cobinamide + Diphosphate (R05222, EC 2.7.7.62). Catalysed by adenosylcobinamide kinase / adenosylcobinamide-phosphate guanylyltransferase: BUPH_05421.
6) New starting compound: Dimethylbenzimidazole <=> N1-(5-Phospho-alpha-D-ribosyl)-5,6-dimethylbenzimidazole. Nicotinate D-ribonucleotide + Dimethylbenzimidazole <=> Nicotinate + N1-(5-Phospho-alpha-D-ribosyl)-5,6-dimethylbenzimidazole + H+ (R04148, EC 2.4.2.21). Catalysed by nicotinate-nucleotide--dimethylbenzimidazole phosphoribosyltransferase: BUPH_05427.
7) N1-(5-Phospho-alpha-D-ribosyl)-5,6-dimethylbenzimidazole <=> alpha-Ribazole. N1-(5-Phospho-alpha-D-ribosyl)-5,6-dimethylbenzimidazole + H2O <=> alpha-Ribazole + Orthophosphate (R04594, EC 3.1.3.73). Catalysed by alpha-ribazole phosphatase: BUPH_05425.
8) Adenosine-GDP-cobinamide + alpha-Ribazole <=> Cobamide coenzyme. Cobamide coenzyme + GMP <=> Adenosine-GDP-cobinamide + alpha-Ribazole (R05223, EC 2.7.8.26). Catalysed by adenosylcobinamide-GDP ribazoletransferase: BUPH_05426.

Reaction sequence 13:
1) Oxaloacetate <=> Phosphoenolpyruvate. GTP + Oxaloacetate <=> GDP + Phosphoenolpyruvate + CO2 (R00431, EC 4.1.1.32). Catalysed by phosphoenolpyruvate carboxykinase (GTP): BUPH_03951. Alternatively: ITP + Oxaloacetate <=> IDP + Phosphoenolpyruvate + CO2 (R00726, EC 4.1.1.32). Catalysed by phosphoenolpyruvate carboxykinase (GTP): BUPH_03951.
2) Phosphoenolpyruvate <=> 2-Phospho-D-glycerate. 2-Phospho-D-glycerate <=> Phosphoenolpyruvate + H2O (R00658, EC 4.2.1.11). Catalysed by enolase 1/2/3: BUPH_02538, BUPH_02848.
3) 2-Phospho-D-glycerate <=> 3-Phospho-D-glycerate (R01518, EC 5.4.2.11). Catalysed by 2,3-bisphosphoglycerate-dependent phosphoglycerate mutase: BUPH_04155; 2,3-bisphosphoglycerate-dependent phosphoglycerate mutase: BUPH_03519.
4) 3-Phospho-D-glycerate <=> 3-Phospho-D-glyceroyl phosphate. Reaction R01512 (BUPH_03453), as in step 2 of reaction sequence 3.
5) 3-Phospho-D-glyceroyl phosphate <=> D-Glyceraldehyde 3-phosphate. Reaction R01061 (BUPH_03562), as in step 3 of reaction sequence 3.
6) D-Glyceraldehyde 3-phosphate <=> Glycerone phosphate. Reaction R01015 (BUPH_05161), as in step 4 of reaction sequence 3.
7) Glycerone phosphate + D-Glyceraldehyde 3-phosphate <=> D-Fructose 1,6-bisphosphate. Reaction R01068 (BUPH_00206, BUPH_00541, BUPH_03450), as in step 5 of reaction sequence 3.
8) D-Fructose 1,6-bisphosphate <=> D-Fructose 6-phosphate. Reaction R00762 (BUPH_00544, BUPH_03272), as in step 6 of reaction sequence 3.

Reaction sequence 14:
1) Chorismate <=> 4-Hydroxybenzoate. 4-Hydroxybenzoate + Pyruvate <=> Chorismate (R01302, EC 4.1.3.40). Catalysed by chorismate lyase: BUPH_05257.
2) 4-Hydroxybenzoate + all-trans-Polyprenyl diphosphate <=> 4-Hydroxy-3-polyprenylbenzoate. all-trans-Polyprenyl diphosphate + 4-Hydroxybenzoate <=> 4-Hydroxy-3-polyprenylbenzoate + Diphosphate (R05000, EC 2.5.1.39). Catalysed by 4-hydroxybenzoate polyprenyltransferase: BUPH_04315.
3) 4-Hydroxy-3-polyprenylbenzoate <=> 2-Polyprenylphenol. 2-Polyprenylphenol + CO2 <=> 4-Hydroxy-3-polyprenylbenzoate (R04985, EC 4.1.1.98). Catalysed by 4-hydroxy-3-polyprenylbenzoate decarboxylase: BUPH_03297; flavin prenyltransferase: BUPH_06256.
4) 2-Polyprenylphenol <=> 2-Polyprenyl-6-hydroxyphenol. 2-Polyprenylphenol + NADPH + H+ + Oxygen <=> 2-Polyprenyl-6-hydroxyphenol + NADP+ + H2O (R08768, EC 1.14.13.240). Catalysed by 2-polyprenylphenol 6-hydroxylase: BUPH_06239.
5) 2-Polyprenyl-6-hydroxyphenol <=> 2-Polyprenyl-6-methoxyphenol. 2-Polyprenyl-6-hydroxyphenol + S-Adenosyl-L-methionine <=> 2-Polyprenyl-6-methoxyphenol + S-Adenosyl-L-homocysteine (R08769, EC 2.1.1.222). Catalysed by 2-polyprenyl-6-hydroxyphenyl methylase / 3-demethylubiquinone-9 3-methyltransferase: BUPH_03214.
6) 2-Polyprenyl-6-methoxyphenol <=> 2-Methoxy-6-all-trans-polyprenyl-1,4-benzoquinol. 2-Polyprenyl-6-methoxyphenol + Oxygen <=> 2-Methoxy-6-all-trans-polyprenyl-1,4-benzoquinol + H2O (R12658, EC 1.14.13.-). Catalysed by 2-octaprenyl-6-methoxyphenol hydroxylase: BUPH_03510.
7) 2-Methoxy-6-all-trans-polyprenyl-1,4-benzoquinol <=> 5-Methoxy-2-methyl-3-(all-trans-polyprenyl)benzene-1,4-diol. S-Adenosyl-L-methionine + 2-Methoxy-6-all-trans-polyprenyl-1,4-benzoquinol <=> S-Adenosyl-L-homocysteine + 5-Methoxy-2-methyl-3-(all-trans-polyprenyl)benzene-1,4-diol (R09737, EC 2.1.1.201). Catalysed by demethylmenaquinone methyltransferase / 2-methoxy-6-polyprenyl-1,4-benzoquinol methylase: BUPH_04255.
8) 5-Methoxy-2-methyl-3-(all-trans-polyprenyl)benzene-1,4-diol <=> 3-Demethylubiquinol. 5-Methoxy-2-methyl-3-(all-trans-polyprenyl)benzene-1,4-diol + Reduced acceptor + Oxygen <=> 3-Demethylubiquinol + Acceptor + H2O (R12067, EC 1.14.99.60). Catalysed by 3-demethoxyubiquinol 3-hydroxylase: BUPH_03647.
9) 3-Demethylubiquinol <=> Ubiquinol. S-Adenosyl-L-methionine + 3-Demethylubiquinol <=> S-Adenosyl-L-homocysteine + Ubiquinol (R12657, EC 2.1.1.64). Catalysed by 2-polyprenyl-6-hydroxyphenyl methylase / 3-demethylubiquinone-9 3-methyltransferase: BUPH_03214.

Reaction sequence 15:
1) ADP <=> dADP. dADP + Thioredoxin disulfide + H2O <=> Thioredoxin + ADP (R02017, EC 1.17.4.1). Catalysed by ribonucleoside-diphosphate reductase alpha chain: BUPH_03604, BUPH_06102; ribonucleoside-diphosphate reductase beta chain: BUPH_03602.
2) dADP <=> dATP. ATP + dADP <=> ADP + dATP (R01137, EC 2.7.4.6). Catalysed by nucleoside-diphosphate kinase: BUPH_02831.
3) New starting compound: GDP <=> dGDP. dGDP + Thioredoxin disulfide + H2O <=> GDP + Thioredoxin (R02019, EC 1.17.4.1). Catalysed by ribonucleoside-diphosphate reductase alpha chain: BUPH_03604, BUPH_06102; ribonucleoside-diphosphate reductase beta chain: BUPH_03602.
4) dGDP <=> dGTP. ATP + dGDP <=> ADP + dGTP (R01857, EC 2.7.4.6). Catalysed by nucleoside-diphosphate kinase: BUPH_02831.
5) New starting compound: CDP <=> dCDP. dCDP + Thioredoxin disulfide + H2O <=> Thioredoxin + CDP (R02024, EC 1.17.4.1). Catalysed by ribonucleoside-diphosphate reductase alpha chain: BUPH_03604, BUPH_06102; ribonucleoside-diphosphate reductase beta chain: BUPH_03602.
6) dCDP <=> dCTP. ATP + dCDP <=> ADP + dCTP (R02326, EC 2.7.4.6). Catalysed by nucleoside-diphosphate kinase: BUPH_02831.
7) New starting compound: UDP <=> dUDP. dUDP + Thioredoxin disulfide + H2O <=> Thioredoxin + UDP (R02018, EC 1.17.4.1). Catalysed by ribonucleoside-diphosphate reductase alpha chain: BUPH_03604, BUPH_06102; ribonucleoside-diphosphate reductase beta chain: BUPH_03602.
8) dUDP <=> dUTP. ATP + dUDP <=> ADP + dUTP (R02331, EC 2.7.4.6). Catalysed by nucleoside-diphosphate kinase: BUPH_02831.

Reaction sequence 16:
1) L-Aspartate <=> Iminoaspartate. L-Aspartate + Oxygen <=> Iminoaspartate + Hydrogen peroxide (R00481, EC 1.4.3.16). Catalysed by L-aspartate oxidase: BUPH_03334. Alternatively: L-Aspartate + NAD+ <=> Iminoaspartate + NADH + H+ (R07410, EC 1.4.1.21). Catalysed by aspartate dehydrogenase: BUPH_01292, BUPH_08279. Alternatively: L-Aspartate + NADP+ <=> Iminoaspartate + NADPH + H+ (R07407, EC 1.4.1.21). Catalysed by aspartate dehydrogenase: BUPH_01292, BUPH_08279.
2) Iminoaspartate <=> Quinolinate. Quinolinate + 2 H2O + Orthophosphate <=> Iminoaspartate + Glycerone phosphate (R04292, EC 2.5.1.72). Catalysed by quinolinate synthase: BUPH_03336.
3) Quinolinate <=> Nicotinate D-ribonucleotide. Nicotinate D-ribonucleotide + Diphosphate + CO2 <=> Quinolinate + 5-Phospho-alpha-D-ribose 1-diphosphate (R03348, EC 2.4.2.19). Catalysed by nicotinate-nucleotide pyrophosphorylase (carboxylating): BUPH_03335.
4) Nicotinate D-ribonucleotide <=> Deamino-NAD+. ATP + Nicotinate D-ribonucleotide <=> Diphosphate + Deamino-NAD+ (R03005, EC 2.7.7.18). Catalysed by nicotinate-nucleotide adenylyltransferase: BUPH_05204.
5) Deamino-NAD+ <=> NAD+. ATP + Deamino-NAD+ + Ammonia <=> AMP + Diphosphate + NAD+ (R00189, EC 6.3.1.5). Catalysed by NAD+ synthase: BUPH_05599. Alternatively: ATP + Deamino-NAD+ + L-Glutamine + H2O <=> AMP + Diphosphate + NAD+ + L-Glutamate (R00257, EC 6.3.5.1). Catalysed by NAD+ synthase (glutamine-hydrolysing): BUPH_05330, BUPH_05703.

Reaction sequence 17:
1) Benzoate <=> (1R,6S)-1,6-Dihydroxycyclohexa-2,4-diene-1-carboxylate. Benzoate + NADH + H+ + Oxygen <=> (1R,6S)-1,6-Dihydroxycyclohexa-2,4-diene-1-carboxylate + NAD+ (R05621, EC 1.14.12.10). Catalysed by benzoate/toluate 1,2-dioxygenase subunit alpha: BUPH_01848; benzoate/toluate 1,2-dioxygenase subunit beta: BUPH_01849; benzoate/toluate 1,2-dioxygenase reductase component: BUPH_01850.
2) (1R,6S)-1,6-Dihydroxycyclohexa-2,4-diene-1-carboxylate <=> Catechol. (1R,6S)-1,6-Dihydroxycyclohexa-2,4-diene-1-carboxylate + NAD+ <=> Catechol + NADH + CO2 + H+ (R00813, EC 1.3.1.25). Catalysed by dihydroxycyclohexadiene carboxylate dehydrogenase: BUPH_01851.
3) New starting compound: Toluate <=> cis-1,2-Dihydroxy-4-methylcyclohexa-3,5-diene-1-carboxylate. Toluate + Oxygen + NADH + H+ <=> cis-1,2-Dihydroxy-4-methylcyclohexa-3,5-diene-1-carboxylate + NAD+ (R05290, EC 1.14.12.-). Catalysed by benzoate/toluate 1,2-dioxygenase subunit alpha: BUPH_01848; benzoate/toluate 1,2-dioxygenase subunit beta: BUPH_01849; benzoate/toluate 1,2-dioxygenase reductase component: BUPH_01850.
4) cis-1,2-Dihydroxy-4-methylcyclohexa-3,5-diene-1-carboxylate <=> 4-Methylcatechol. cis-1,2-Dihydroxy-4-methylcyclohexa-3,5-diene-1-carboxylate + NAD+ <=> 4-Methylcatechol + CO2 + NADH + H+ (R05292, EC 1.3.1.67). Catalysed by dihydroxycyclohexadiene carboxylate dehydrogenase: BUPH_01851.
5) New starting compound: o-Toluate <=> 1,2-Dihydroxy-6-methylcyclohexa-3,5-dienecarboxylate. o-Toluate + Oxygen + NADH + H+ <=> 1,2-Dihydroxy-6-methylcyclohexa-3,5-dienecarboxylate + NAD+ (R05428, EC 1.14.12.-). Catalysed by benzoate/toluate 1,2-dioxygenase subunit alpha: BUPH_01848; benzoate/toluate 1,2-dioxygenase subunit beta: BUPH_01849; benzoate/toluate 1,2-dioxygenase reductase component: BUPH_01850.
6) 1,2-Dihydroxy-6-methylcyclohexa-3,5-dienecarboxylate <=> 2,3-Dihydroxytoluene. 1,2-Dihydroxy-6-methylcyclohexa-3,5-dienecarboxylate + NAD+ <=> 2,3-Dihydroxytoluene + NADH + CO2 + H+ (R05314, EC 1.3.1.68). Catalysed by dihydroxycyclohexadiene carboxylate dehydrogenase: BUPH_01851.
7) New starting compound: m-Methylbenzoate <=> 1,6-Dihydroxy-5-methylcyclohexa-2,4-dienecarboxylate. m-Methylbenzoate + NADH + Oxygen + H+ <=> 1,6-Dihydroxy-5-methylcyclohexa-2,4-dienecarboxylate + NAD+ (R05665, EC 1.14.12.-). Catalysed by benzoate/toluate 1,2-dioxygenase subunit alpha: BUPH_01848; benzoate/toluate 1,2-dioxygenase subunit beta: BUPH_01849; benzoate/toluate 1,2-dioxygenase reductase component: BUPH_01850.
8) 1,6-Dihydroxy-5-methylcyclohexa-2,4-dienecarboxylate <=> 2,3-Dihydroxytoluene. 1,6-Dihydroxy-5-methylcyclohexa-2,4-dienecarboxylate + NAD+ <=> 2,3-Dihydroxytoluene + CO2 + NADH + H+ (R05309, EC 1.3.1.-). Catalysed by dihydroxycyclohexadiene carboxylate dehydrogenase: BUPH_01851.

Reaction sequence 18:
1) GTP <=> Formamidopyrimidine nucleoside triphosphate. Reaction R00428 (BUPH_00881, BUPH_01520), as in step 1 of reaction sequence 4.
2) Formamidopyrimidine nucleoside triphosphate <=> 2,5-Diaminopyrimidine nucleoside triphosphate. Reaction R05046 (BUPH_00881, BUPH_01520), as in step 2 of reaction sequence 4.
3) 2,5-Diaminopyrimidine nucleoside triphosphate <=> 2,5-Diamino-6-(5'-triphosphoryl-3',4'-trihydroxy-2'-oxopentyl)-amino-4-oxopyrimidine. Reaction R05048 (BUPH_00881, BUPH_01520), as in step 3 of reaction sequence 4.
4) 2,5-Diamino-6-(5'-triphosphoryl-3',4'-trihydroxy-2'-oxopentyl)-amino-4-oxopyrimidine <=> 7,8-Dihydroneopterin 3'-triphosphate. Reaction R04639 (BUPH_00881, BUPH_01520), as in step 4 of reaction sequence 4.
5) 7,8-Dihydroneopterin 3'-triphosphate <=> 6-Carboxy-5,6,7,8-tetrahydropterin. 7,8-Dihydroneopterin 3'-triphosphate + H2O <=> 6-Carboxy-5,6,7,8-tetrahydropterin + Acetaldehyde + Triphosphate (R09959, EC 4.1.2.50). Catalysed by 6-pyruvoyltetrahydropterin/6-carboxytetrahydropterin synthase: BUPH_03966.
6) 6-Carboxy-5,6,7,8-tetrahydropterin <=> 7-Carboxy-7-carbaguanine. 6-Carboxy-5,6,7,8-tetrahydropterin <=> 7-Carboxy-7-carbaguanine + Ammonia (R10002, EC 4.3.99.3). Catalysed by 7-carboxy-7-deazaguanine synthase: BUPH_03965, BUPH_08415.
7) 7-Carboxy-7-carbaguanine <=> 7-Cyano-7-carbaguanine. 2 ATP + Ammonia + 7-Carboxy-7-carbaguanine <=> 2 AMP + 2 Diphosphate + 7-Cyano-7-carbaguanine (R09978, EC 6.3.4.20). Catalysed by 7-cyano-7-deazaguanine synthase: BUPH_03964.
8) 7-Cyano-7-carbaguanine <=> 7-Aminomethyl-7-carbaguanine. 7-Aminomethyl-7-carbaguanine + 2 NADP+ <=> 7-Cyano-7-carbaguanine + 2 NADPH + 2 H+ (R07605, EC 1.7.1.13). Catalysed by 7-cyano-7-deazaguanine reductase: BUPH_04245.

Reaction sequence 19:
1) Phosphoenolpyruvate + D-Erythrose 4-phosphate <=> 2-Dehydro-3-deoxy-D-arabino-heptonate 7-phosphate. Phosphoenolpyruvate + D-Erythrose 4-phosphate + H2O <=> 2-Dehydro-3-deoxy-D-arabino-heptonate 7-phosphate + Orthophosphate (R01826, EC 2.5.1.54). Catalysed by 3-deoxy-7-phosphoheptulonate synthase: BUPH_00630, BUPH_04327.
2) 2-Dehydro-3-deoxy-D-arabino-heptonate 7-phosphate <=> 3-Dehydroquinate. 2-Dehydro-3-deoxy-D-arabino-heptonate 7-phosphate <=> 3-Dehydroquinate + Orthophosphate (R03083, EC 4.2.3.4). Catalysed by 3-dehydroquinate synthase: BUPH_06326.
3) 3-Dehydroquinate <=> 3-Dehydroshikimate. 3-Dehydroquinate <=> 3-Dehydroshikimate + H2O (R03084, EC 4.2.1.10). Catalysed by 3-dehydroquinate dehydratase II: BUPH_00692, BUPH_03592.
4) 3-Dehydroshikimate <=> Shikimate. Shikimate + NADP+ <=> 3-Dehydroshikimate + NADPH + H+ (R02413, EC 1.1.1.25). Catalysed by shikimate dehydrogenase: BUPH_00447, BUPH_03586.
5) Shikimate <=> Shikimate 3-phosphate. ATP + Shikimate <=> ADP + Shikimate 3-phosphate (R02412, EC 2.7.1.71). Catalysed by shikimate kinase: BUPH_06327.
6) Shikimate 3-phosphate <=> 5-O-(1-Carboxyvinyl)-3-phosphoshikimate. Phosphoenolpyruvate + Shikimate 3-phosphate <=> Orthophosphate + 5-O-(1-Carboxyvinyl)-3-phosphoshikimate (R03460, EC 2.5.1.19). Catalysed by 3-phosphoshikimate 1-carboxyvinyltransferase: BUPH_03206.
7) 5-O-(1-Carboxyvinyl)-3-phosphoshikimate <=> Chorismate. 5-O-(1-Carboxyvinyl)-3-phosphoshikimate <=> Chorismate + Orthophosphate (R01714, EC 4.2.3.5). Catalysed by chorismate synthase: BUPH_03001.

Reaction sequence 20:
1) Betaine <=> N,N-Dimethylglycine. Betaine + NADH + H+ + Oxygen <=> N,N-Dimethylglycine + NAD+ + Formaldehyde + H2O (R13016, EC 1.14.13.251). Catalysed by glycine betaine monooxygenase A: BUPH_00036; glycine betaine monooxygenase B: BUPH_00037.
2) N,N-Dimethylglycine <=> Sarcosine. N,N-Dimethylglycine + 2 Oxidized ferredoxin + H2O <=> Sarcosine + Formaldehyde + 2 Reduced ferredoxin + 2 H+ (R13028, EC 1.5.7.3). Catalysed by N,N-dimethylglycine/sarcosine dehydrogenase: BUPH_00032; N,N-dimethylglycine/sarcosine dehydrogenase ferredoxin subunit: BUPH_06397; N,N-dimethylglycine/sarcosine catabolism electron transfer flavoprotein subunit alpha: BUPH_00034; N,N-dimethylglycine/sarcosine catabolism electron transfer flavoprotein subunit beta: BUPH_00035.
3) Sarcosine <=> Glycine. Sarcosine + H2O + Oxygen <=> Glycine + Formaldehyde + Hydrogen peroxide (R00610, EC 1.5.3.1). Catalysed by sarcosine oxidase, subunit alpha: BUPH_00019; sarcosine oxidase, subunit beta: BUPH_00017; sarcosine oxidase, subunit delta: BUPH_00018; sarcosine oxidase, subunit gamma: BUPH_00020. Alternatively: Sarcosine + Tetrahydrofolate + Oxygen <=> Glycine + 5,10-Methylenetetrahydrofolate + Hydrogen peroxide (R12967, EC 1.5.3.24). Catalysed by sarcosine oxidase, subunit alpha: BUPH_00019; sarcosine oxidase, subunit beta: BUPH_00017; sarcosine oxidase, subunit delta: BUPH_00018; sarcosine oxidase, subunit gamma: BUPH_00020. Alternatively: Sarcosine + 2 Oxidized ferredoxin + H2O <=> Glycine + Formaldehyde + 2 Reduced ferredoxin + 2 H+ (R13029, EC 1.5.7.3). Catalysed by N,N-dimethylglycine/sarcosine dehydrogenase: BUPH_00032; N,N-dimethylglycine/sarcosine dehydrogenase ferredoxin subunit: BUPH_06397; N,N-dimethylglycine/sarcosine catabolism electron transfer flavoprotein subunit alpha: BUPH_00034; N,N-dimethylglycine/sarcosine catabolism electron transfer flavoprotein subunit beta: BUPH_00035.
4) Glycine <=> L-Serine. 5,10-Methylenetetrahydrofolate + Glycine + H2O <=> Tetrahydrofolate + L-Serine (R00945, EC 2.1.2.1). Catalysed by glycine hydroxymethyltransferase: BUPH_00029, BUPH_04362.
5) L-Serine <=> Pyruvate. L-Serine <=> Pyruvate + Ammonia (R00220, EC 4.3.1.17, 4.3.1.19). Catalysed by L-serine dehydratase: BUPH_00016, BUPH_03828; threonine dehydratase: BUPH_00898, BUPH_02061, BUPH_02239, BUPH_04247.

This pathway is Metabolic pathways - Paraburkholderia phenoliruptrix.
KEGG pathway bpx01100
